Drug metabolism in Escherichia coli 174900
Subsystem of AGORA2 Escherichia coli 174900, a genome-scale metabolic model of Escherichia coli 174900, version 2.01. It holds 185 reactions and 4 genes.

1. 1-hydroxy S-ibuprofen beta-glucuronidase
   1-hydroxy S-ibuprofen-glucuronide + Water -> 1-hydroxy S-ibuprofen + D-glucuronate + proton  (cytosol)
   Genes: 1116003.3.1973_56.peg

2. 1-OH-midazolam-glucuronide beta-glucuronidase
   1-OH-midazolam-glucuronide + Water -> 1-OH-midazolam + D-glucuronate  (cytosol)
   Genes: 1116003.3.1973_56.peg

3. 2-hydroxy-atorvastatin-acyl-glucuronide beta-glucuronidase
   2-hydroxy-atorvastatin-acyl-glucuronide + Water -> 2-hydroxy-atorvastatin-acid / ortho-hydroxy-atorvastatin acid + D-glucuronate + proton  (cytosol)
   Genes: 1116003.3.1973_56.peg

4. 2-hydroxy-atorvastatin-lactone-glucuronide beta-glucuronidase
   2-hydroxy-atorvastatin-lactone-glucuronide + Water -> 2-hydroxy-atorvastatin-lactone / ortho-hydroxy-atorvastatin lactone + D-glucuronate  (cytosol)
   Genes: 1116003.3.1973_56.peg

5. 2-hydroxy-S-ibuprofen beta-glucuronidase
   2-hydroxy S-ibuprofen-glucuronide + Water -> 2-hydroxy-S-ibuprofen + D-glucuronate + proton  (cytosol)
   Genes: 1116003.3.1973_56.peg

6. 2-Hydroxy Carbamazepine Glucuronide beta-glucuronidase
   2-Hydroxy Carbamazepine Glucuronide + Water -> 2-Hydroxycarbamazepine + D-glucuronate  (cytosol)
   Genes: 1116003.3.1973_56.peg

7. 2-Hydroxymetronidazole Glucuronide beta-glucuronidase
   2-Hydroxymetronidazole Glucuronide + Water -> 2-Hydroxymetronidazole + D-glucuronate  (cytosol)
   Genes: 1116003.3.1973_56.peg

8. 3-hydroxy S-ibuprofen beta-glucuronidase
   3-hydroxy S-ibuprofen-glucuronide + Water -> 3-hydroxy S-ibuprofen + D-glucuronate + proton  (cytosol)
   Genes: 1116003.3.1973_56.peg

9. 3-Hydroxy Carbamazepine Glucuronide beta-glucuronidase
   3-Hydroxy Carbamazepine Glucuronide + Water -> 3-Hydroxycarbamazepine + D-glucuronate  (cytosol)
   Genes: 1116003.3.1973_56.peg

10. 3-Hydroxydesloratadine Glucuronide beta-glucuronidase
   3-Hydroxydesloratadine Glucuronide + Water -> 3-Hydroxydesloratadine + D-glucuronate  (cytosol)
   Genes: 1116003.3.1973_56.peg

11. 3-Hydroxy N-Desethylamiodarone Glucuronide (3-Hydroxy_MDEA_Glc) (M15) beta-glucuronidase
   3-Hydroxy N-Desethylamiodarone Glucuronide (3-Hydroxy_MDEA_Glc) (M15) + Water -> 3-Hydroxy N-Desethylamiodarone (3-Hydroxy_MDEA) (M8) + D-glucuronate  (cytosol)
   Genes: 1116003.3.1973_56.peg

12. 3-Hydroxymorphinan O-Glucuronide beta-glucuronidase
   3-Hydroxymorphinan O-Glucuronide + Water -> 3-Hydroxymorphinan + D-glucuronate  (cytosol)
   Genes: 1116003.3.1973_56.peg

13. 4-Dehydroxytempol 1-O-Glucuronide beta-glucuronidase
   4-Dehydroxytempol 1-O-Glucuronide + Water -> 4-Dehydroxytempol + D-glucuronate + proton  (cytosol)
   Genes: 1116003.3.1973_56.peg

14. 4-OH-midazolam-glucuronide beta-glucuronidase
   4-OH-midazolam-glucuronide + Water -> 4-OH-midazolam + D-glucuronate  (cytosol)
   Genes: 1116003.3.1973_56.peg

15. 4-Hydroxydiclofenac Glucuronide beta-glucuronidase
   4-Hydroxydiclofenac Glucuronide + Water -> 4-Hydroxydiclofenac + D-glucuronate + proton  (cytosol)
   Genes: 1116003.3.1973_56.peg

16. 4-Hydroxybenzyl Ketoprofen Glucuronide beta-glucuronidase
   4-Hydroxybenzyl Ketoprofen Glucuronide + Water -> 4-Hydroxybenzyl Ketoprofen + D-glucuronate + proton  (cytosol)
   Genes: 1116003.3.1973_56.peg

17. 4-Hydroxy Levamisole Glucuronide beta-glucuronidase
   4-Hydroxy Levamisole Glucuronide + Water -> 4-Hydroxy Levamisole (M1) + D-glucuronate  (cytosol)
   Genes: 1116003.3.1973_56.peg

18. 4-Hydroxymethamphetamine Glucuronide beta-glucuronidase
   4-Hydroxymethamphetamine Glucuronide + Water -> 4-Hydroxymethamphetamine + D-glucuronate + proton  (cytosol)
   Genes: 1116003.3.1973_56.peg

19. 4-Hydroxypropranolol Glucuronide beta-glucuronidase
   4-Hydroxypropranolol Glucuronide + Water -> 4-Hydroxypropanolol + D-glucuronate  (cytosol)
   Genes: 1116003.3.1973_56.peg

20. 4-Hydroxy Triazolam Glucuronide beta-glucuronidase
   4-Hydroxy Triazolam Glucuronide + Water -> 4-Hydroxytriazolam + D-glucuronate  (cytosol)
   Genes: 1116003.3.1973_56.peg

21. 4-Hydroxyvoriconazole Glucuronide beta-glucuronidase
   4-Hydroxyvoriconazole Glucuronide + Water -> 4-Hydroxyvoriconazole + D-glucuronate + proton  (cytosol)
   Genes: 1116003.3.1973_56.peg

22. Dihydrouracil Dehydrogenase (NADP) (5,6-dihydro-fluorouracil)
   5,6-Dihydro-5-fluorouracil + Nicotinamide adenine dinucleotide phosphate <-> 5-Fluorouracil + proton + Nicotinamide adenine dinucleotide phosphate - reduced  (cytosol)
   Genes: 1116003.3.2526_36.peg

23. 5-hydroxy-fluvastatin-glucuronide beta-glucuronidase
   5-hydroxy-fluvastatin-glucuronide + Water -> 5-hydroxy-fluvastatin + D-glucuronate  (cytosol)
   Genes: 1116003.3.1973_56.peg

24. 5-Hydroxy-Sulfapyridine-O-Glucuronide beta-glucuronidase
   5-Hydroxy-Sulfapyridine-O-Glucuronide + Water -> 5-Hydroxy-Sulfapyridine + D-glucuronate + proton  (cytosol)
   Genes: 1116003.3.1973_56.peg

25. 6-beta-OH-gliclazide-glucuronide beta-glucuronidase
   6-beta-OH-gliclazide-glucuronide + Water -> 6-beta-OH-gliclazide + D-glucuronate  (cytosol)
   Genes: 1116003.3.1973_56.peg

26. 6-hydroxy-fluvastatin-glucuronide beta-glucuronidase
   6-hydroxy-fluvastatin-glucuronide + Water -> 6-hydroxy-fluvastatin + D-glucuronate  (cytosol)
   Genes: 1116003.3.1973_56.peg

27. 7-beta-OH-gliclazide beta-glucuronidase
   7-beta-OH-gliclazide-glucuronide + Water -> 7-beta-OH-gliclazide + D-glucuronate  (cytosol)
   Genes: 1116003.3.1973_56.peg

28. 7-hydroxy-Efavirenz Glucuronide beta-glucuronidase
   7-hydroxy-Efavirenz Glucuronide + Water -> 7-hydroxy-Efavirenz + D-glucuronate + proton  (cytosol)
   Genes: 1116003.3.1973_56.peg

29. 8 14-Dihydroxyefavirenz Glucuronide beta-glucuronidase
   8,14-Dihydroxyefavirenz Glucuronide + Water -> 8,14-Dihydroxyefavirenz + D-glucuronate + proton  (cytosol)
   Genes: 1116003.3.1973_56.peg

30. 8-hydroxy-Efavirenz Glucuronide beta-glucuronidase
   8-hydroxy-Efavirenz Glucuronide + Water -> 8-hydroxy-Efavirenz + D-glucuronate + proton  (cytosol)
   Genes: 1116003.3.1973_56.peg

31. 5-aminosalicylic acid acetylation
   5-Aminosalicylic Acid (Mesalamine) + Acetyl-CoA -> N-Acetyl-5-Aminosalicylic Acid + Coenzyme A  (cytosol)
   Genes: 1116003.3.1802_48.peg

32. Acetaminophen glucuronide beta-glucuronidase
   Acetaminophen glucuronide + Water -> acetaminophen/ paracetamol + D-glucuronate  (cytosol)
   Genes: 1116003.3.1973_56.peg

33. Acetaminophen Glucuronide beta-glucuronidase
   Acetaminophen Glucuronide + Water -> acetaminophen/ paracetamol + D-glucuronate  (cytosol)
   Genes: 1116003.3.1973_56.peg

34. Acetyl 4-Aminobenzoylglycine Glucuronide beta-glucuronidase
   Acetyl 4-Aminobenzoylglycine Glucuronide + Water -> Acetyl 4-Aminobenzoylglycine + D-glucuronate  (cytosol)
   Genes: 1116003.3.1973_56.peg

35. Glycerone Phosphate Phosphohydrolase (Fostamatinib), periplasmatic
   O2 [periplasm] + R788 (Fostamatinib) [periplasm] -> Carbon dioxide [periplasm] + proton [cytosol] + hydrogenphosphate [cytosol] + R406 [periplasm]

36. 4-Hydroxyalprazolam Glucuronide beta-glucuronidase
   4-Hydroxyalprazolam Glucuronide + Water -> 4-Hydroxyalprazolam + D-glucuronate  (cytosol)
   Genes: 1116003.3.1973_56.peg

37. Alpha-Hydroxyalprazolam Glucuronide beta-glucuronidase
   Alpha-Hydroxyalprazolam Glucuronide + Water -> Alpha-Hydroxyalprazolam + D-glucuronate  (cytosol)
   Genes: 1116003.3.1973_56.peg

38. Desmethylalfentanil Glucuronide (AM14 Glucuronide) beta-glucuronidase
   Desmethylalfentanil Glucuronide (AM14 Glucuronide) + Water -> Desmethylalfentanil (AM14) + D-glucuronate + proton  (cytosol)
   Genes: 1116003.3.1973_56.peg

39. AM1c-glucuronide (cyclosporine) beta-glucuronidase
   AM1c-glucuronide (cyclosporine) + Water -> AM1c (cyclosporine) + D-glucuronate  (cytosol)
   Genes: 1116003.3.1973_56.peg

40. N-(4-Hydroxyphenyl)Propanamide Glucuronide (AM5 Glucuronide) beta-glucuronidase
   N-(4-Hydroxyphenyl)Propanamide Glucuronide (AM5 Glucuronide) + Water -> N-(4-Hydroxyphenyl)Propanamide (AM5) + D-glucuronate + proton  (cytosol)
   Genes: 1116003.3.1973_56.peg

41. Desmethylnoralfentanil Glucuronide (AM6 Glucuronide) beta-glucuronidase
   Desmethylnoralfentanil Glucuronide (AM6 Glucuronide) + Water -> Desmethylnoralfentanil (AM6) + D-glucuronate + proton  (cytosol)
   Genes: 1116003.3.1973_56.peg

42. Carboxylamiodarone Glucuronide (M19) beta-glucuronidase
   Carboxylamiodarone Glucuronide (M19) + Water -> Carboxylamiodarone (M12) + D-glucuronate + proton  (cytosol)
   Genes: 1116003.3.1973_56.peg

43. Amiodarone Glucuronide (M16) beta-glucuronidase
   Amiodarone Glucuronide (M16) + Water -> Amiodarone + D-glucuronate + proton  (cytosol)
   Genes: 1116003.3.1973_56.peg

44. Amantadine M6 Glucuronide beta-glucuronidase
   Amantadine M6 Glucuronide + Water -> Oxidation Product Of M3 M6 + D-glucuronate  (cytosol)
   Genes: 1116003.3.1973_56.peg

45. 4-Aminobenzoylglycine Glucuronide beta-glucuronidase
   4-Aminobenzoylglycine Glucuronide + Water -> 4-Aminobenzoylglycine + D-glucuronate  (cytosol)
   Genes: 1116003.3.1973_56.peg

46. atorvastatin-acyl-glucuronide / G2 beta-glucuronidase
   atorvastatin-acyl-glucuronide / G2 -> atorvastatin-lactone + D-glucuronate  (cytosol)
   Genes: 1116003.3.1973_56.peg

47. atorvastatin-ether-glucuronide -G1 beta-glucuronidase
   atorvastatin-ether-glucuronide -G1 + 2 Water -> atorvastatin-acid + 2 D-glucuronate  (cytosol)
   Genes: 1116003.3.1973_56.peg

48. atorvastatin-lactone-ether-glucuronide / G3 beta-glucuronidase
   atorvastatin-lactone-ether-glucuronide / G3 + Water -> atorvastatin-lactone + D-glucuronate  (cytosol)
   Genes: 1116003.3.1973_56.peg

49. Bis-(P-Hydroxy-Phenyl)-Pyridyl-2-Methane Glucuronide beta-glucuronidase
   Bis-(P-Hydroxy-Phenyl)-Pyridyl-2-Methane Glucuronide + Water -> (Bis-(P-Hydroxyphenyl)-Pyridyl-2-Methane + D-glucuronate + proton  (cytosol)
   Genes: 1116003.3.1973_56.peg

50. BILR M10 beta-glucuronidase
   BILR M10 + Water -> BILR 355 + D-glucuronate + proton  (cytosol)
   Genes: 1116003.3.1973_56.peg

51. BILR M12 beta-glucuronidase
   BILR M12 + Water -> BILR M7 + D-glucuronate + proton  (cytosol)
   Genes: 1116003.3.1973_56.peg

52. BILR M15 beta-glucuronidase
   BILR M15 + Water -> BILR M14 + D-glucuronate + proton  (cytosol)
   Genes: 1116003.3.1973_56.peg

53. BILR M16 beta-glucuronidase
   BILR M16 + Water -> BILR 355 + D-glucuronate + proton  (cytosol)
   Genes: 1116003.3.1973_56.peg

54. Bosentan Glucuronide beta-glucuronidase
   Bosentan Glucuronide + Water -> Bosentan + D-glucuronate + proton  (cytosol)
   Genes: 1116003.3.1973_56.peg

55. Benzoic Acid Glucuronide beta-glucuronidase
   Benzoic Acid Glucuronide + Water -> benzoate + D-glucuronate + proton  (cytosol)
   Genes: 1116003.3.1973_56.peg

56. Chloramphenicol Microbiota nitroreduction, periplasmatic
   Chloramphenicol [periplasm] + proton [cytosol] + Nicotinamide adenine dinucleotide phosphate - reduced [cytosol] <-> Water [cytosol] + Nicotinamide adenine dinucleotide phosphate [cytosol] + Nitrosochloramphenicol [periplasm]

57. S-carboxy ibuprofen beta-glucuronidase
   S-carboxy ibuprofen glucuronide + Water -> S-carboxy ibuprofen + D-glucuronate + proton  (cytosol)
   Genes: 1116003.3.1973_56.peg

58. Carbamazepine Glucuronide beta-glucuronidase
   Carbamazepine Glucuronide + Water -> Carbamazepine + D-glucuronate  (cytosol)
   Genes: 1116003.3.1973_56.peg

59. Cytochrome Cbb3 oxidase (Ubiquinol), periplasmatic
   4 proton [cytosol] + 0.5 O2 [cytosol] + Ubiquinol-8 [cytosol] -> Water [cytosol] + 4 proton [periplasm] + Ubiquinone-8 [cytosol]

60. CD6168 Glucuronide beta-glucuronidase
   CD6168 Glucuronide + Water -> CD6168 + D-glucuronate + 2 proton  (cytosol)
   Genes: 1116003.3.1973_56.peg

61. Chloramphenicol 3-Glucuronide beta-glucuronidase
   Chloramphenicol 3-Glucuronide + Water -> Chloramphenicol + D-glucuronate  (cytosol)
   Genes: 1116003.3.1973_56.peg

62. Carboxycelecoxib Glucuronide beta-glucuronidase
   Carboxycelecoxib Glucuronide + Water -> Carboxycelecoxib + D-glucuronate + proton  (cytosol)
   Genes: 1116003.3.1973_56.peg

63. Celecoxib Glucuronide beta-glucuronidase
   Celecoxib Glucuronide + Water -> Celecoxib + D-glucuronate  (cytosol)
   Genes: 1116003.3.1973_56.peg

64. Clopidogrel Acyl-Beta-D-Glucuronide beta-glucuronidase
   Clopidogrel Acyl-Beta-D-Glucuronide + Water -> Clopidogrel Carboxylic Acid + D-glucuronate  (cytosol)
   Genes: 1116003.3.1973_56.peg

65. cerivastatin-M1-glucuronide beta-glucuronidase
   cerivastatin-M1-glucuronide + Water -> cerivastatin-M1 + D-glucuronate  (cytosol)
   Genes: 1116003.3.1973_56.peg

66. cerivastatin-M23-glucuronide beta-glucuronidase
   cerivastatin-M23-glucuronide + Water -> cerivastatin-M23 + D-glucuronate  (cytosol)
   Genes: 1116003.3.1973_56.peg

67. Clonazepam Microbiota nitroreduction, periplasmatic
   Clonazepam [periplasm] + 3 proton [cytosol] + 3 Nicotinamide adenine dinucleotide phosphate - reduced [cytosol] <-> 7-Aminoclonazepam [periplasm] + 2 Water [cytosol] + 3 Nicotinamide adenine dinucleotide phosphate [cytosol]

68. Deaminated Amiodarone Glucuronide (M14) beta-glucuronidase
   Deaminated Amiodarone Glucuronide (M14) + Water -> Deaminated Amiodarone (M5) + D-glucuronate  (cytosol)
   Genes: 1116003.3.1973_56.peg

69. Diclofenac Acyl Glucuronide beta-glucuronidase
   Diclofenac Acyl Glucuronide + Water -> Diclofenac + D-glucuronate + proton  (cytosol)
   Genes: 1116003.3.1973_56.peg

70. Di-N-Desethylamiodarone Glucuronide Conjugate (DDEA_Glc) beta-glucuronidase
   Di-N-Desethylamiodarone Glucuronide Conjugate (DDEA_Glc) + Water -> Di-N-Desethylamiodarone (DDEA) + D-glucuronate  (cytosol)
   Genes: 1116003.3.1973_56.peg

71. Desmethylastemozole Glucuronide beta-glucuronidase
   Desmethylastemozole Glucuronide + Water -> Desmethylastemizole + D-glucuronate  (cytosol)
   Genes: 1116003.3.1973_56.peg

72. Digoxin 16-Glucuronide beta-glucuronidase
   Digoxin 16-Glucuronide + Water -> Digoxin + D-glucuronate + proton  (cytosol)
   Genes: 1116003.3.1973_56.peg

73. Deleobuvir Glucuronide beta-glucuronidase
   Deleobuvir Glucuronide + Water -> Deleobuvir + D-glucuronate + 2 proton  (cytosol)
   Genes: 1116003.3.1973_56.peg

74. Donepezil Metabolite M11 beta-glucuronidase
   Donepezil Metabolite M11 + Water -> 6-O-Desmethyldonepezil + D-glucuronate  (cytosol)
   Genes: 1116003.3.1973_56.peg

75. Donepezil Metabolite M12 beta-glucuronidase
   Donepezil Metabolite M12 + Water -> 5-O-Desmethyl Donepezil + D-glucuronate  (cytosol)
   Genes: 1116003.3.1973_56.peg

76. Donepezil Metabolite M13 beta-glucuronidase
   Donepezil Metabolite M13 + Water -> Donepezil Metabolite M9 + D-glucuronate  (cytosol)
   Genes: 1116003.3.1973_56.peg

77. Donepezil Metabolite M14 beta-glucuronidase
   Donepezil Metabolite M14 + Water -> Donepezil Metabolite M9 + D-glucuronate  (cytosol)
   Genes: 1116003.3.1973_56.peg

78. Etravarine Dihydroxylated Glucuronide beta-glucuronidase
   Etravarine Dihydroxylated Glucuronide + Water -> Etravarine Dihydroxylated (M4, M5, M6) + D-glucuronate + proton  (cytosol)
   Genes: 1116003.3.1973_56.peg

79. Dihydroxyvoriconazole Glucuronide beta-glucuronidase
   Dihydroxyvoriconazole Glucuronide + Water -> Dihydroxyvoriconazole + D-glucuronate + proton  (cytosol)
   Genes: 1116003.3.1973_56.peg

80. Dextrorphan O-Glucuronide beta-glucuronidase
   Dextrorphan O-Glucuronide + Water -> Dextrorphan + D-glucuronate + proton  (cytosol)
   Genes: 1116003.3.1973_56.peg

81. Efavirenz Glucuronide beta-glucuronidase
   Efavirenz Glucuronide + Water -> Efavirenz + D-glucuronate + proton  (cytosol)
   Genes: 1116003.3.1973_56.peg

82. Eltrombopag Glucuronide (M2) beta-glucuronidase
   Eltrombopag Glucuronide (M2) + Water -> Eltrombopag + D-glucuronate + proton  (cytosol)
   Genes: 1116003.3.1973_56.peg

83. Eltrombopag M4 (Glucuronide Conjugate) beta-glucuronidase
   Eltrombopag M4 (Glucuronide Conjugate) + Water -> D-glucuronate + proton + Sb_Y (Intermediate Of M4)  (cytosol)
   Genes: 1116003.3.1973_56.peg

84. Estradiol-17-glucuronide beta-glucuronidase
   17beta-estradiol 3-glucosiduronic acid + Water -> Estradiol c + D-glucuronate + proton  (cytosol)
   Genes: 1116003.3.1973_56.peg

85. Estriol-16-glucuronide beta-glucuronidase
   16-Glucuronide-estriol + Water -> Estriol c + D-glucuronate + proton  (cytosol)
   Genes: 1116003.3.1973_56.peg

86. Estrone-3-glucuronide beta-glucuronidase
   estrone 3-glucosiduronic acid + Water -> Estrone cytosol + D-glucuronate + proton  (cytosol)
   Genes: 1116003.3.1973_56.peg

87. Ezetimibe Glucuronide beta-glucuronidase
   Ezetimibe Glucuronide + Water -> Ezetimibe + D-glucuronate  (cytosol)
   Genes: 1116003.3.1973_56.peg

88. Cytosine Deaminase (5-Fluorocytosine)
   5-Fluorocytosine + Water + proton -> 5-Fluorouracil + Ammonium  (cytosol)
   Genes: 1116003.3.622.peg

89. Cytosine Deaminase (5-Fluorocytosine), periplasmatic
   5-Fluorocytosine + Water + proton -> 5-Fluorouracil + Ammonium  (periplasm)

90. fluvstatin-glucuronide beta-glucuronidase
   fluvstatin-glucuronide + Water -> fluvastatin + D-glucuronate  (cytosol)
   Genes: 1116003.3.1973_56.peg

91. des-isopropyl-dihydro-fluvastatin-tetranor-glucuronide beta-glucuronidase
   des-isopropyl-dihydro-fluvastatin-tetranor-glucuronide + Water -> des-isopropyl-dihydro-fluvastatin-tetranor + D-glucuronate  (cytosol)
   Genes: 1116003.3.1973_56.peg

92. Galantamine Glucuronide beta-glucuronidase
   Galantamine Glucuronide + Water -> D-glucuronate + Galantamine  (cytosol)
   Genes: 1116003.3.1973_56.peg

93. Gemfibrozil 1-O-Beta-Glucuronide beta-glucuronidase
   Gemfibrozil 1-O-Beta-Glucuronide + Water -> D-glucuronate + Gemfibrozil + proton  (cytosol)
   Genes: 1116003.3.1973_56.peg

94. M3 Glucuronide beta-glucuronidase
   M3 Glucuronide + Water -> D-glucuronate + Gemfibrozil M3 (Benzoic Acid Metabolite) + proton  (cytosol)
   Genes: 1116003.3.1973_56.peg

95. M2 Glucuronide beta-glucuronidase
   M2 Glucuronide + Water -> D-glucuronate + Gemfibrozil M2 (Benzyl Alcohol Metabolite) + proton  (cytosol)
   Genes: 1116003.3.1973_56.peg

96. M1 Glucuronide beta-glucuronidase
   M1 Glucuronide + Water -> D-glucuronate + Gemfibrozil M1 (4-Ring Hydroxylated Metabolite) + proton  (cytosol)
   Genes: 1116003.3.1973_56.peg

97. glucuronide-thiomethyl-acetaminophen conjugate beta-glucuronidase
   glucuronide-thiomethyl-acetaminophen conjugate + Water -> D-glucuronate + thiomethyl-conjugate-acetaminophen  (cytosol)
   Genes: 1116003.3.1973_56.peg

98. H+/K+ Gastric/Non-Gastric P-ATPase And ABC ATPase, periplasmatic, EC 3.6.3.10, 3.6.3.12
   ATP [cytosol] + Water [cytosol] + potassium [periplasm] -> ADP [cytosol] + proton [periplasm] + potassium [cytosol] + hydrogenphosphate [cytosol]

99. Hesperetin 3 7-Diglucuronide beta-glucuronidase
   Water + Hesperetin 3,7-Diglucuronide -> D-glucuronate + Hesperetin 7-O-Glucuronide (Aglycone Of Hesperidin)  (cytosol)
   Genes: 1116003.3.1973_56.peg

100. Hesperetin 7-O-Glucuronide (Aglycone Of Hesperidin) beta-glucuronidase
   Water + Hesperetin 7-O-Glucuronide (Aglycone Of Hesperidin) -> D-glucuronate + Hesperetin  (cytosol)
   Genes: 1116003.3.1973_56.peg

101. Hesperetin 3 7-Diglucuronide beta-glucuronidase
   Water + Hesperetin 3,7-Diglucuronide -> D-glucuronate + Hesperetin 3-O-Glucuronide (Aglycone Of Hesperidin)  (cytosol)
   Genes: 1116003.3.1973_56.peg

102. Hesperetin 3-O-Glucuronide (Aglycone Of Hesperidin) beta-glucuronidase
   Water + Hesperetin 3-O-Glucuronide (Aglycone Of Hesperidin) -> D-glucuronate + Hesperetin  (cytosol)
   Genes: 1116003.3.1973_56.peg

103. Hesperetin 3-O-Glucuronide 7-Sulfate beta-glucuronidase
   Water + Hesperetin 3-O-Glucuronide 7-Sulfate -> D-glucuronate + proton + Hesperetin 7-O-Sulfate  (cytosol)
   Genes: 1116003.3.1973_56.peg

104. Hesperetin 7-O-Glucuronide 3-Sulfate beta-glucuronidase
   Water + Hesperetin 7-O-Glucuronide 3-Sulfate -> D-glucuronate + proton + Hesperetin 3-O-Sulfate  (cytosol)
   Genes: 1116003.3.1973_56.peg

105. ibuprofen acyl glucuronide beta-glucuronidase
   Water + ibuprofen acyl glucuronide -> D-glucuronate + proton + ibuprofen-S  (cytosol)
   Genes: 1116003.3.1973_56.peg

106. Indomethacin Glucuronide beta-glucuronidase
   Water + Indomethacin Glucuronide -> D-glucuronate + proton + Indomethacin  (cytosol)
   Genes: 1116003.3.1973_56.peg

107. Indanyl Glucuronide M1 beta-glucuronidase
   Water + Indanyl Glucuronide M1 -> D-glucuronate + proton + Indinavir  (cytosol)
   Genes: 1116003.3.1973_56.peg

108. 5-aminosalicylic acid acetylation
   Acetyl-CoA + Isoniazid <-> N-Acetylisoniazid + Coenzyme A  (cytosol)
   Genes: 1116003.3.1802_48.peg

109. Isosorbide 5-Mononitrate 2-Beta-D-Glucuronide beta-glucuronidase
   Water + Isosorbide 5-Mononitrate 2-Beta-D-Glucuronide -> D-glucuronate + Isosorbide 5-Mononitrate  (cytosol)
   Genes: 1116003.3.1973_56.peg

110. Ketoprofen Glucuronide beta-glucuronidase
   Water + Ketoprofen Glucuronide -> D-glucuronate + proton + Ketoprofen (2-(3-Benzoylphenyl)Propionic Acid)  (cytosol)
   Genes: 1116003.3.1973_56.peg

111. Losartan-N1-glucuronide beta-glucuronidase
   Water + Losartan-N1-glucuronide -> D-glucuronate + proton + Losartan  (cytosol)
   Genes: 1116003.3.1973_56.peg

112. Losartan-M4 (glucuronide derivative) beta-glucuronidase
   Water + Losartan-M4 (glucuronide derivative) -> D-glucuronate + proton + Losartan-E3174/ losartan-M6  (cytosol)
   Genes: 1116003.3.1973_56.peg

113. Losartan-N2-glucuronide / Losartan-M7 beta-glucuronidase
   Water + Losartan-N2-glucuronide / Losartan-M7 -> D-glucuronate + proton + Losartan  (cytosol)
   Genes: 1116003.3.1973_56.peg

114. Midazolam-glucuronide beta-glucuronidase
   Water + Midazolam-Glucuronide -> D-glucuronate + proton + Midazolam  (cytosol)
   Genes: 1116003.3.1973_56.peg

115. Midazolam Glucuronide beta-glucuronidase
   Water + Midazolam Glucuronide -> D-glucuronate + Midazolam  (cytosol)
   Genes: 1116003.3.1973_56.peg

116. Misonidazole Glucuronide beta-glucuronidase
   Water + Misonidazole Glucuronide -> D-glucuronate + Misonidazole  (cytosol)
   Genes: 1116003.3.1973_56.peg

117. Morphine 3-Glucuronide beta-glucuronidase
   Water + Morphine 3-Glucuronide -> D-glucuronate + proton + Morphine  (cytosol)
   Genes: 1116003.3.1973_56.peg

118. Morphine 6-Glucuronide beta-glucuronidase
   Water + Morphine 6-Glucuronide -> D-glucuronate + proton + Morphine  (cytosol)
   Genes: 1116003.3.1973_56.peg

119. Metronidazole Beta-D-Glucuronide beta-glucuronidase
   Water + Metronidazole Beta-D-Glucuronide -> D-glucuronate + Metronidazole  (cytosol)
   Genes: 1116003.3.1973_56.peg

120. Nisoldipine (M5) Glucuronide beta-glucuronidase
   Water + Nisoldipine (M5) Glucuronide -> D-glucuronate + proton + Nisoldipine (M5)  (cytosol)
   Genes: 1116003.3.1973_56.peg

121. Norverapamil Glucuronide beta-glucuronidase
   Water + proton + Norverapamil Glucuronide -> D-glucuronate + Norverapamil  (cytosol)
   Genes: 1116003.3.1973_56.peg

122. beta-glucuronidase reaction product export Norverapamil, periplasmatic
   Norverapamil [cytosol] -> Norverapamil [periplasm]

123. Nitrazepam Microbiota nitroreduction, periplasmatic
   3 proton [periplasm] + 3 Nicotinamide adenine dinucleotide phosphate - reduced [cytosol] + Nitrazepam, Benzalin, Neozepam [periplasm] <-> 7-Amino Nitrozepam [periplasm] + 2 Water [periplasm] + 3 Nicotinamide adenine dinucleotide phosphate [cytosol]

124. N-Hydroxylated Phenacetin Glucuronide beta-glucuronidase
   N-Hydroxylated Phenacetin Glucuronide + Water -> N-Hydroxylated Phenacetin + D-glucuronate  (cytosol)
   Genes: 1116003.3.1973_56.peg

125. O-Desmethylepigalantamine Glucuronide beta-glucuronidase
   Water + O-Desmethylepigalantamine Glucuronide -> D-glucuronate + O-Desmethylepigalantamine  (cytosol)
   Genes: 1116003.3.1973_56.peg

126. O-Desmethylgalantamine Glucuronide beta-glucuronidase
   Water + O-Desmethylgalantamine Glucuronide -> D-glucuronate + O-Desmethylgalantamine  (cytosol)
   Genes: 1116003.3.1973_56.peg

127. Etravarine Monohydroxylated Glucuronide (M7) beta-glucuronidase
   Water + Etravarine Monohydroxylated Glucuronide (M7) -> D-glucuronate + proton + Etravarine Monohydroxylated (M1, M2, M3)  (cytosol)
   Genes: 1116003.3.1973_56.peg

128. Phenobarbital O-Glucuronide beta-glucuronidase
   Water + Phenobarbital O-Glucuronide -> D-glucuronate + P-Hydroxyphenobarbital  (cytosol)
   Genes: 1116003.3.1973_56.peg

129. 3-(3-Hydroxyphenyl)Propionate Glucuronide beta-glucuronidase
   Water + 3-(3-Hydroxyphenyl)Propionate Glucuronide -> D-glucuronate + p-hydroxyphenylpropionic acid  (cytosol)
   Genes: 1116003.3.1973_56.peg

130. Phenacetin Glucuronide beta-glucuronidase
   Water + Phenacetin Glucuronide -> N-Hydroxylated Phenacetin + D-glucuronate  (cytosol)
   Genes: 1116003.3.1973_56.peg

131. Probenecid Acyl Beta-D-Glucuronide beta-glucuronidase
   Water + Probenecid Acyl Beta-D-Glucuronide -> D-glucuronate + proton + Probenecid  (cytosol)
   Genes: 1116003.3.1973_56.peg

132. Prontosil Glucuronide beta-glucuronidase
   Water + Prontosil Glucuronide -> D-glucuronate + Prontosil  (cytosol)
   Genes: 1116003.3.1973_56.peg

133. Propranolol Glucuronide beta-glucuronidase
   Water + Propranolol Glucuronide -> D-glucuronate + Propranolol  (cytosol)
   Genes: 1116003.3.1973_56.peg

134. Paroxetine Mii Glucuronide beta-glucuronidase
   Water + Paroxetine Mii Glucuronide -> D-glucuronate + proton + Paroxetine Mii  (cytosol)
   Genes: 1116003.3.1973_56.peg

135. Paroxetine Mi Glucuronide beta-glucuronidase
   Water + Paroxetine Mi Glucuronide -> D-glucuronate + proton + Paroxetine Mi  (cytosol)
   Genes: 1116003.3.1973_56.peg

136. pitavastatin-glucuronide beta-glucuronidase
   2 Water + pitavastatin-glucuronide -> 2 D-glucuronate + 2 proton + pitavastatin  (cytosol)
   Genes: 1116003.3.1973_56.peg

137. pravastatin glucuronide beta-glucuronidase
   Water + pravastatin glucuronide -> D-glucuronate + pravastatin  (cytosol)
   Genes: 1116003.3.1973_56.peg

138. Lactam N-Glucuronide Of R406 beta-glucuronidase
   Water + Lactam N-Glucuronide Of R406 -> D-glucuronate + proton + R406  (cytosol)
   Genes: 1116003.3.1973_56.peg

139. Glucuronide R529 beta-glucuronidase
   Water + Glucuronide R529 -> D-glucuronate + proton + R529  (cytosol)
   Genes: 1116003.3.1973_56.peg

140. Regorafenib-glucuronide beta-glucuronidase
   Water + regorafenib-N-ß-glucuronide -> D-glucuronate + proton + Regorafenib  (cytosol)
   Genes: 1116003.3.1973_56.peg

141. Repaglinide Acyl-Beta-D-Glucuronide beta-glucuronidase
   Water + Repaglinide Acyl-Beta-D-Glucuronide -> D-glucuronate + proton + Repaglinide  (cytosol)
   Genes: 1116003.3.1973_56.peg

142. SKF 104557 Carbamyl Glucuronide beta-glucuronidase
   Water + SKF 104557 Carbamyl Glucuronide -> Carbon dioxide + D-glucuronate + proton + SKF 104557 (N-Despropyl Ropinirole)  (cytosol)
   Genes: 1116003.3.1973_56.peg

143. SKF 96990 Glucuronide beta-glucuronidase
   Water + SKF 96990 Glucuronide -> D-glucuronate + SKF 96990  (cytosol)
   Genes: 1116003.3.1973_56.peg

144. SKF 89124 Glucuronide beta-glucuronidase
   Water + SKF 89124 Glucuronide -> D-glucuronate + Hydroxy Ropinirole  (cytosol)
   Genes: 1116003.3.1973_56.peg

145. rosuvastatin-glucuronide beta-glucuronidase
   2 Water + rosuvastatin-glucuronide -> 2 D-glucuronate + 2 proton + rosuvastatin  (cytosol)
   Genes: 1116003.3.1973_56.peg

146. R-6-Hydroxywarfarin Glucuronate beta-glucuronidase
   R-6-Hydroxywarfarin Glucuronate + Water -> R-6-Hydroxywarfarin + D-glucuronate + 2 proton  (cytosol)
   Genes: 1116003.3.1973_56.peg

147. R-7-Hydroxy Warfarin Glucuronate beta-glucuronidase
   R-7-Hydroxy Warfarin Glucuronate + Water -> R-7-Hydroxywarfarin + D-glucuronate + 2 proton  (cytosol)
   Genes: 1116003.3.1973_56.peg

148. R-8-Hydroxywarfarin Glucuronate beta-glucuronidase
   R-8-Hydroxywarfarin Glucuronate + Water -> R-8-Hydroxywarfarin + D-glucuronate + 2 proton  (cytosol)
   Genes: 1116003.3.1973_56.peg

149. SCH 488128 beta-glucuronidase
   Water + SCH 488128 -> Ezetimibe + D-glucuronate  (cytosol)
   Genes: 1116003.3.1973_56.peg

150. SCH 57871 Glucuronide beta-glucuronidase
   Water + SCH 57871 Glucuronide -> D-glucuronate + SCH 57871  (cytosol)
   Genes: 1116003.3.1973_56.peg

151. Selenate reductase (2-demethylmenaquinone), periplasmatic
   2-Demethylmenaquinol 8 [cytosol] + selenate [periplasm] -> 2-Demethylmenaquinone 8 [cytosol] + Water [periplasm] + selenite [periplasm]

152. Selenate reductase (Menaquinol), periplasmatic
   Menaquinol 8 [cytosol] + selenate [periplasm] -> Water [periplasm] + Menaquinone 8 [cytosol] + selenite [periplasm]

153. Nw 1689 Acyl Glucuronide beta-glucuronidase
   Water + Nw 1689 Acyl Glucuronide -> D-glucuronate + proton + Nw 1689 (N-Dealkylated Safinamide)  (cytosol)
   Genes: 1116003.3.1973_56.peg

154. Sulfathiazole Glucuronide beta-glucuronidase
   Water + Sulfathiazole Glucuronide -> D-glucuronate + Sulfathiazole  (cytosol)
   Genes: 1116003.3.1973_56.peg

155. simvastatin-acyl-glucuronide beta-glucuronidase
   Water + simvastatin-acyl-glucuronide -> D-glucuronate + proton + simvastatin dihydroxy acid form  (cytosol)
   Genes: 1116003.3.1973_56.peg

156. 2-Sulfamoylacetylphenol Glucuronide beta-glucuronidase
   Water + 2-Sulfamoylacetylphenol Glucuronide -> D-glucuronate + proton + 2-Sulfamoylacetylphenol  (cytosol)
   Genes: 1116003.3.1973_56.peg

157. SN38 glucuronide beta-glucuronidase
   Water + SN38 glucuronide -> D-glucuronate + proton + SN-38  (cytosol)
   Genes: 1116003.3.1973_56.peg

158. Sulfinpyrazone Glucuronide beta-glucuronidase
   Water + Sulfinpyrazone Glucuronide -> D-glucuronate + Sulfinpyrazone  (cytosol)
   Genes: 1116003.3.1973_56.peg

159. Sulfinpyrazone Sulfone Glucuronide beta-glucuronidase
   Water + Sulfinpyrazone Sulfone Glucuronide -> D-glucuronate + Sulfinpyrazone Sulfone  (cytosol)
   Genes: 1116003.3.1973_56.peg

160. Sitagliptin M3 (Ether Glucuronide Conjugate Of A Hydroxylated Derivative) beta-glucuronidase
   Water + Sitagliptin M3 (Ether Glucuronide Conjugate Of A Hydroxylated Derivative) -> D-glucuronate + Sitagliptin  (cytosol)
   Genes: 1116003.3.1973_56.peg

161. Sitagliptin M4 (N-Carbomyl Glucuronide Conjugate) beta-glucuronidase
   Water + proton + Sitagliptin M4 (N-Carbomyl Glucuronide Conjugate) -> Carbon dioxide + D-glucuronate + Sitagliptin  (cytosol)
   Genes: 1116003.3.1973_56.peg

162. S-4-Hydroxywarfarin Glucuronate beta-glucuronidase
   S-4-Hydroxywarfarin Glucuronate + Water -> S-4-Hydroxywarfarin + D-glucuronate + 2 proton  (cytosol)
   Genes: 1116003.3.1973_56.peg

163. S-6-Hydroxywarfarin Glucuronate beta-glucuronidase
   S-6-Hydroxywarfarin Glucuronate + Water -> S-6-Hydroxywarfarin + D-glucuronate + 2 proton  (cytosol)
   Genes: 1116003.3.1973_56.peg

164. N-(2-Methyl-3-Chlorophenyl)-Anthranilic Acid beta-glucuronidase
   Water + N-(2-Methyl-3-Chlorophenyl)-Anthranilic Acid -> D-glucuronate + proton + Tolfenamic Acid  (cytosol)
   Genes: 1116003.3.1973_56.peg

165. Troglitazone Glucuronide beta-glucuronidase
   Water + Troglitazone Glucuronide -> D-glucuronate + Troglitazone  (cytosol)
   Genes: 1116003.3.1973_56.peg

166. NAD(P) transhydrogenase, periplasmatic, EC 1.6.1.1
   2 proton [periplasm] + Nicotinamide adenine dinucleotide - reduced [cytosol] + Nicotinamide adenine dinucleotide phosphate [cytosol] -> 2 proton [cytosol] + Nicotinamide adenine dinucleotide [cytosol] + Nicotinamide adenine dinucleotide phosphate - reduced [cytosol]

167. N-(2-Hydroxymethyl-3-Chlorophenyl)-Anthranilic Acid beta-glucuronidase
   Water + N-(2-Hydroxymethyl-3-Chlorophenyl)-Anthranilic Acid -> D-glucuronate + proton + Tolfenamic Acid 2  (cytosol)
   Genes: 1116003.3.1973_56.peg

168. N-(2-Hydroxymethyl-3-Chloro-4-Hydroxyphenyl)-Anthranilic Acid beta-glucuronidase
   Water + N-(2-Hydroxymethyl-3-Chloro-4-Hydroxyphenyl)-Anthranilic Acid -> D-glucuronate + proton + Tolfenamic Acid 2A  (cytosol)
   Genes: 1116003.3.1973_56.peg

169. N-(2-Formyl-3-Chlorophenyl) Anthranilic Acid beta-glucuronidase
   Water + N-(2-Formyl-3-Chlorophenyl) Anthranilic Acid -> D-glucuronate + proton + Tolfenamic Acid 3  (cytosol)
   Genes: 1116003.3.1973_56.peg

170. Tolfenamic Acid M4A beta-glucuronidase
   Water + Tolfenamic Acid M4A -> D-glucuronate + proton + Tolfenamic Acid 1A  (cytosol)
   Genes: 1116003.3.1973_56.peg

171. N-(2-Methyl-3- Chloro-4-Hydroxyphenyl)-Anthranilic Acid beta-glucuronidase
   Water + N-(2-Methyl-3- Chloro-4-Hydroxyphenyl)-Anthranilic Acid -> D-glucuronate + proton + Tolfenamic Acid 1A  (cytosol)
   Genes: 1116003.3.1973_56.peg

172. Tolfenamic Acid M5A beta-glucuronidase
   Water + Tolfenamic Acid M5A -> D-glucuronate + Tolfenamic Acid 1B  (cytosol)
   Genes: 1116003.3.1973_56.peg

173. Tolfenamic Acid M5B beta-glucuronidase
   Water + Tolfenamic Acid M5B -> D-glucuronate + N-(2-Methyl-3-Chloro-5-Hydroxyphenyl)-Anthranilic Acid  (cytosol)
   Genes: 1116003.3.1973_56.peg

174. N-(2-Methyl-3-Chloro-5-Hydroxyphenyl)-Anthranilic Acid beta-glucuronidase
   Water + N-(2-Methyl-3-Chloro-5-Hydroxyphenyl)-Anthranilic Acid -> D-glucuronate + proton + Tolfenamic Acid 1B  (cytosol)
   Genes: 1116003.3.1973_56.peg

175. N-(2-Carboxy-3-Chlorophenyl)-Anthranilic Acid beta-glucuronidase
   Water + N-(2-Carboxy-3-Chlorophenyl)-Anthranilic Acid -> D-glucuronate + proton + Tolfenamic Acid 4  (cytosol)
   Genes: 1116003.3.1973_56.peg

176. N-(2-Methyl-3-Chloro-4-Metoxyphenyl)-Anthranilic Acid beta-glucuronidase
   Water + N-(2-Methyl-3-Chloro-4-Metoxyphenyl)-Anthranilic Acid -> D-glucuronate + proton + Tolfenamic Acid 1X  (cytosol)
   Genes: 1116003.3.1973_56.peg

177. Telmisartan Glucuronide beta-glucuronidase
   Water + Telmisartan Glucuronide -> D-glucuronate + proton + Telmisartan  (cytosol)
   Genes: 1116003.3.1973_56.peg

178. Tolcapone N-Acetyl Amino Glucuronide beta-glucuronidase
   Water + Tolcapone N-Acetyl Amino Glucuronide -> D-glucuronate + Tolcapone N-Acetyl Amino Metabolite  (cytosol)
   Genes: 1116003.3.1973_56.peg

179. Tolcapone Amine Glucuronide beta-glucuronidase
   Water + Tolcapone Amine Glucuronide -> D-glucuronate + Tolcapone Amine Derivative  (cytosol)
   Genes: 1116003.3.1973_56.peg

180. Tolcapone 3-Beta-D-Glucuronide beta-glucuronidase
   Water + Tolcapone 3-Beta-D-Glucuronide -> D-glucuronate + Tolcapone  (cytosol)
   Genes: 1116003.3.1973_56.peg

181. Tempol 1-O-Glucuronide And 4-O-Glucoside beta-glucuronidase
   Water + Tempol 1-O-Glucuronide And 4-O-Glucoside -> D-glucuronate + proton + Tempol 4-O-Glucoside  (cytosol)
   Genes: 1116003.3.1973_56.peg

182. Tempol 4-O-Glucuronide beta-glucuronidase
   Water + Tempol 4-O-Glucuronide -> D-glucuronate + proton + Tempol Hydroxylamine  (cytosol)
   Genes: 1116003.3.1973_56.peg

183. thiomethyl-sulphoxide-acetaminophen-glucuronide beta-glucuronidase
   Water + thiomethyl-sulphoxide-acetaminophen-glucuronide -> D-glucuronate + thiomethyl-sulphoxide-conjugate-acetaminophen  (cytosol)
   Genes: 1116003.3.1973_56.peg

184. Eltrombopag M3 (Glucuronide Conjugate) beta-glucuronidase
   2 S-Adenosyl-L-homocysteine + Eltrombopag M3 (Glucuronide Conjugate) + 4 proton + 2 Nicotinamide adenine dinucleotide - reduced -> 2 S-Adenosyl-L-methionine + D-glucuronate + 2 Nicotinamide adenine dinucleotide + Sb-611855 (Intermediate Of M3)  (cytosol)
   Genes: 1116003.3.1973_56.peg

185. glucuronide-conjugate of 3-methoxy-acetaminophen beta-glucuronidase
   S-Adenosyl-L-methionine + glucuronide-conjugate of 3-methoxy-acetaminophen + Water -> 3-methoxy-acetaminophen + S-Adenosyl-L-homocysteine + D-glucuronate + proton  (cytosol)
   Genes: 1116003.3.1973_56.peg